Pathway: Biosynthesis of cofactors - Lactococcus allomyrinae
KEGG pathway lact01240
Organism: Lactococcus allomyrinae (Prokaryotes > Bacteria > Bacilli > Lactococcus)
The steps and any description are KEGG's general ones. This genome's genes are matched to them by orthology.
Class: Pathway map

## Menaquinone biosynthesis, chorismate (+ polyprenyl-PP) => menaquinol (module M00116, complete in this genome)
Step 1: Chorismate <=> Isochorismate (R01717, EC 5.4.4.2). Catalysed by menaquinone-specific isochorismate synthase: D7I46_01655.
Step 2: Isochorismate => 2-Succinyl-5-enolpyruvyl-6-hydroxy-3-cyclohexene-1-carboxylate. Isochorismate + 2-Oxoglutarate <=> 2-Succinyl-5-enolpyruvyl-6-hydroxy-3-cyclohexene-1-carboxylate + CO2 (R08165, EC 2.2.1.9). Catalysed by 2-succinyl-5-enolpyruvyl-6-hydroxy-3-cyclohexene-1-carboxylate synthase: menD (D7I46_01650).
Step 3: 2-Succinyl-5-enolpyruvyl-6-hydroxy-3-cyclohexene-1-carboxylate => (1R,6R)-6-Hydroxy-2-succinylcyclohexa-2,4-diene-1-carboxylate. 2-Succinyl-5-enolpyruvyl-6-hydroxy-3-cyclohexene-1-carboxylate <=> (1R,6R)-6-Hydroxy-2-succinylcyclohexa-2,4-diene-1-carboxylate + Pyruvate (R08166, EC 4.2.99.20). Catalysed by 2-succinyl-6-hydroxy-2,4-cyclohexadiene-1-carboxylate synthase: menH (D7I46_01645).
Step 4: (1R,6R)-6-Hydroxy-2-succinylcyclohexa-2,4-diene-1-carboxylate => 2-Succinylbenzoate. 2-Succinylbenzoate + H2O <=> (1R,6R)-6-Hydroxy-2-succinylcyclohexa-2,4-diene-1-carboxylate (R04031, EC 4.2.1.113). Catalysed by o-succinylbenzoate synthase: menC (D7I46_01630).
Step 5: 2-Succinylbenzoate => 2-Succinylbenzoyl-CoA. ATP + 2-Succinylbenzoate + CoA <=> AMP + Diphosphate + 2-Succinylbenzoyl-CoA (R04030, EC 6.2.1.26). Catalysed by o-succinylbenzoate---CoA ligase: menE (D7I46_01635).
Step 6: 2-Succinylbenzoyl-CoA => 1,4-Dihydroxy-2-naphthoyl-CoA. 2-Succinylbenzoyl-CoA <=> 1,4-Dihydroxy-2-naphthoyl-CoA + H2O (R07263, EC 4.1.3.36). Catalysed by naphthoate synthase: menB (D7I46_01640).
Step 7: 1,4-Dihydroxy-2-naphthoyl-CoA => 1,4-Dihydroxy-2-naphthoate. 1,4-Dihydroxy-2-naphthoyl-CoA + H2O <=> 1,4-Dihydroxy-2-naphthoate + CoA (R07262, EC 3.1.2.28). Catalysed by 1,4-dihydroxy-2-naphthoyl-CoA hydrolase: D7I46_01625.
Step 8: 1,4-Dihydroxy-2-naphthoate + all-trans-Polyprenyl diphosphate => Demethylmenaquinol. all-trans-Polyprenyl diphosphate + 1,4-Dihydroxy-2-naphthoate <=> Demethylmenaquinol + Diphosphate + CO2 (R10757, EC 2.5.1.74). Catalysed by 1,4-dihydroxy-2-naphthoate polyprenyltransferase: D7I46_10990.
Step 9: Demethylmenaquinol => Menaquinol. Demethylmenaquinol + S-Adenosyl-L-methionine <=> Menaquinol + S-Adenosyl-L-homocysteine (R09736, EC 2.1.1.163). Catalysed by demethylmenaquinone methyltransferase / 2-methoxy-6-polyprenyl-1,4-benzoquinol methylase: D7I46_06195.

## Tetrahydrofolate biosynthesis, GTP => THF (module M00126, complete in this genome)
Step 1: GTP => Formamidopyrimidine nucleoside triphosphate. GTP + H2O <=> Formamidopyrimidine nucleoside triphosphate (R00428, EC 3.5.4.16). Catalysed by GTP cyclohydrolase IA: folE (D7I46_03985).
Step 2: Formamidopyrimidine nucleoside triphosphate => 2,5-Diaminopyrimidine nucleoside triphosphate. Formamidopyrimidine nucleoside triphosphate + H2O <=> 2,5-Diaminopyrimidine nucleoside triphosphate + Formate (R05046, EC 3.5.4.16). Catalysed by GTP cyclohydrolase IA: folE.
Step 3: 2,5-Diaminopyrimidine nucleoside triphosphate <=> 2,5-Diamino-6-(5'-triphosphoryl-3',4'-trihydroxy-2'-oxopentyl)-amino-4-oxopyrimidine (R05048, EC 3.5.4.16). Catalysed by GTP cyclohydrolase IA: folE.
Step 4: 2,5-Diamino-6-(5'-triphosphoryl-3',4'-trihydroxy-2'-oxopentyl)-amino-4-oxopyrimidine => 7,8-Dihydroneopterin 3'-triphosphate. 7,8-Dihydroneopterin 3'-triphosphate + H2O <=> 2,5-Diamino-6-(5'-triphosphoryl-3',4'-trihydroxy-2'-oxopentyl)-amino-4-oxopyrimidine (R04639, EC 3.5.4.16). Catalysed by GTP cyclohydrolase IA: folE.
Step 5: 7,8-Dihydroneopterin 3'-triphosphate => Dihydroneopterin phosphate. 7,8-Dihydroneopterin 3'-triphosphate + H2O <=> Dihydroneopterin phosphate + Diphosphate (R04638, EC 3.6.1.67). Catalysed by dihydroneopterin triphosphate pyrophosphohydrolase: D7I46_03975.
Step 6: Dihydroneopterin phosphate => 7,8-Dihydroneopterin. Reaction R04621. No gene is listed for this step.
Step 7: 7,8-Dihydroneopterin => 6-(Hydroxymethyl)-7,8-dihydropterin. 7,8-Dihydroneopterin <=> Glycolaldehyde + 6-(Hydroxymethyl)-7,8-dihydropterin (R03504, EC 4.1.2.25). Catalysed by 7,8-dihydroneopterin aldolase/epimerase/oxygenase: folB (D7I46_03990).
Step 8: 6-(Hydroxymethyl)-7,8-dihydropterin => 6-Hydroxymethyl-7,8-dihydropterin diphosphate. ATP + 6-(Hydroxymethyl)-7,8-dihydropterin <=> AMP + 6-Hydroxymethyl-7,8-dihydropterin diphosphate (R03503, EC 2.7.6.3). Catalysed by 2-amino-4-hydroxy-6-hydroxymethyldihydropteridine diphosphokinase: folE.
Step 9: From the product of step 7: 6-(Hydroxymethyl)-7,8-dihydropterin => Dihydropteroate. 6-(Hydroxymethyl)-7,8-dihydropterin + 4-Aminobenzoate <=> Dihydropteroate + H2O (R03066, EC 2.5.1.15). Catalysed by dihydropteroate synthase: folP (D7I46_03980).
Step 10: From the product of step 8: 6-Hydroxymethyl-7,8-dihydropterin diphosphate => Dihydropteroate. 6-Hydroxymethyl-7,8-dihydropterin diphosphate + 4-Aminobenzoate <=> Diphosphate + Dihydropteroate (R03067, EC 2.5.1.15). Catalysed by dihydropteroate synthase: folP.
Step 11: Dihydropteroate => Dihydrofolate. ATP + Dihydropteroate + L-Glutamate <=> ADP + Orthophosphate + Dihydrofolate (R02237, EC 6.3.2.12, 6.3.2.17). Catalysed by dihydrofolate synthase / folylpolyglutamate synthase: D7I46_03970.
Step 12: Dihydrofolate <=> Tetrahydrofolate. Tetrahydrofolate + NAD+ <=> Dihydrofolate + NADH + H+ (R00936, EC 1.5.1.3). Catalysed by dihydrofolate reductase: D7I46_04010. Alternatively: Tetrahydrofolate + NADP+ <=> Dihydrofolate + NADPH + H+ (R00939, EC 1.5.1.3). Catalysed by dihydrofolate reductase: D7I46_04010.

## Coenzyme A biosynthesis, pantothenate => CoA (module M00120, complete in this genome)
Step 1: Pantothenate => D-4'-Phosphopantothenate. ATP + Pantothenate <=> ADP + D-4'-Phosphopantothenate (R03018, EC 2.7.1.33). Catalysed by type I pantothenate kinase: D7I46_02695.
Step 2: D-4'-Phosphopantothenate => (R)-4'-Phosphopantothenoyl-L-cysteine. CTP + D-4'-Phosphopantothenate + L-Cysteine <=> CMP + Diphosphate + (R)-4'-Phosphopantothenoyl-L-cysteine (R04231, EC 6.3.2.5). Catalysed by phosphopantothenate---cysteine ligase (CTP): D7I46_00290.
Step 3: (R)-4'-Phosphopantothenoyl-L-cysteine => Pantetheine 4'-phosphate. (R)-4'-Phosphopantothenoyl-L-cysteine <=> Pantetheine 4'-phosphate + CO2 (R03269, EC 4.1.1.36). Catalysed by phosphopantothenoylcysteine decarboxylase: coaC (D7I46_00285).
Step 4: Pantetheine 4'-phosphate => Dephospho-CoA. ATP + Pantetheine 4'-phosphate <=> Diphosphate + Dephospho-CoA (R03035, EC 2.7.7.3). Catalysed by pantetheine-phosphate adenylyltransferase: D7I46_09130.
Step 5: Dephospho-CoA => CoA. ATP + Dephospho-CoA <=> ADP + CoA (R00130, EC 2.7.1.24). Catalysed by dephospho-CoA kinase: D7I46_00610.

## Molybdenum cofactor biosynthesis, GTP => molybdenum cofactor (module M00880, complete in this genome)
Step 1: GTP => (8S)-3',8-Cyclo-7,8-dihydroguanosine 5'-triphosphate. GTP + S-Adenosyl-L-methionine + Reduced acceptor <=> (8S)-3',8-Cyclo-7,8-dihydroguanosine 5'-triphosphate + 5'-Deoxyadenosine + L-Methionine + Acceptor (R09394, EC 4.1.99.22). Catalysed by GTP 3',8-cyclase: moaA (D7I46_11075).
Step 2: (8S)-3',8-Cyclo-7,8-dihydroguanosine 5'-triphosphate => Precursor Z. (8S)-3',8-Cyclo-7,8-dihydroguanosine 5'-triphosphate + H2O <=> Precursor Z + Diphosphate (R11372, EC 4.6.1.17). Catalysed by cyclic pyranopterin monophosphate synthase: moaC (D7I46_11060).
Step 3: Precursor Z => Molybdopterin. Precursor Z + 2 Thiocarboxy-[sulfur-carrier protein] <=> Molybdopterin + 2 Sulfur-carrier protein (R09395, EC 2.8.1.12). Catalysed by molybdopterin synthase catalytic subunit: D7I46_11065.
Step 4: Molybdopterin => Adenylated molybdopterin. ATP + Molybdopterin <=> Diphosphate + Adenylated molybdopterin (R09726, EC 2.7.7.75). Catalysed by molybdopterin adenylyltransferase: D7I46_10980.
Step 5: Adenylated molybdopterin => Molybdoenzyme molybdenum cofactor. Adenylated molybdopterin + Molybdate <=> Molybdoenzyme molybdenum cofactor + AMP + H2O (R09735, EC 2.10.1.1). Catalysed by molybdopterin molybdotransferase: D7I46_11050.

## C1-unit interconversion, prokaryotes (module M00140, complete in this genome)
Step 1: Tetrahydrofolate => 5,10-Methylenetetrahydrofolate. 5,10-Methylenetetrahydrofolate + Glycine + H2O <=> Tetrahydrofolate + L-Serine (R00945, EC 2.1.2.1). Catalysed by glycine hydroxymethyltransferase: D7I46_00380.
Step 2: 5,10-Methylenetetrahydrofolate <=> 5,10-Methenyltetrahydrofolate. 5,10-Methylenetetrahydrofolate + NADP+ <=> 5,10-Methenyltetrahydrofolate + NADPH (R01220, EC 1.5.1.5). Catalysed by methylenetetrahydrofolate dehydrogenase (NADP+) / methenyltetrahydrofolate cyclohydrolase: D7I46_05420.
Step 3: 5,10-Methenyltetrahydrofolate <=> 10-Formyltetrahydrofolate. 5,10-Methenyltetrahydrofolate + H2O <=> 10-Formyltetrahydrofolate + H+ (R01655, EC 3.5.4.9). Catalysed by methylenetetrahydrofolate dehydrogenase (NADP+) / methenyltetrahydrofolate cyclohydrolase: D7I46_05420.
Step 4: 10-Formyltetrahydrofolate => Tetrahydrofolate. Tetrahydrofolate + Formate + ATP <=> ADP + Orthophosphate + 10-Formyltetrahydrofolate (R00943, EC 6.3.4.3). Catalysed by formate--tetrahydrofolate ligase: D7I46_05060.

## Heme biosynthesis, plants and bacteria, glutamate => heme (module M00121, partly present)
Step 1: L-Glutamate => L-Glutamyl-tRNA(Glu). tRNA(Glu) + L-Glutamate + ATP <=> L-Glutamyl-tRNA(Glu) + Diphosphate + AMP (R05578, EC 6.1.1.24). Catalysed by nondiscriminating glutamyl-tRNA synthetase: D7I46_08250.
Step 2: L-Glutamyl-tRNA(Glu) => (S)-4-Amino-5-oxopentanoate. L-Glutamyl-tRNA(Glu) + NADPH + H+ <=> (S)-4-Amino-5-oxopentanoate + tRNA(Glu) + NADP+ (R04109, EC 1.2.1.70). Catalysed by glutamyl-tRNA reductase: D7I46_02935.
Step 3: (S)-4-Amino-5-oxopentanoate => 5-Aminolevulinate. 5-Aminolevulinate <=> (S)-4-Amino-5-oxopentanoate (R02272, EC 5.4.3.8). Catalysed by glutamate-1-semialdehyde 2,1-aminomutase: hemL (D7I46_03040).
Step 4: 5-Aminolevulinate => Porphobilinogen. 2 5-Aminolevulinate <=> Porphobilinogen + 2 H2O (R00036, EC 4.2.1.24). Catalysed by porphobilinogen synthase: hemB (D7I46_02940).
Step 5: Porphobilinogen => Hydroxymethylbilane. 4 Porphobilinogen + H2O <=> Hydroxymethylbilane + 4 Ammonia (R00084, EC 2.5.1.61). Catalysed by hydroxymethylbilane synthase: D7I46_03045.
Step 6: Hydroxymethylbilane => Uroporphyrinogen III. Hydroxymethylbilane <=> Uroporphyrinogen III + H2O (R03165, EC 4.2.1.75). Catalysed by uroporphyrinogen-III synthase: D7I46_03050.
Step 7: Uroporphyrinogen III => Coproporphyrinogen III. Reaction R03197. No gene is listed for this step.
Step 8: Coproporphyrinogen III => Protoporphyrinogen IX. Reaction R03220 or R06895. No gene is listed for this step.
Step 9: Protoporphyrinogen IX => Protoporphyrin. Protoporphyrinogen IX + 3 Oxygen <=> Protoporphyrin + 3 Hydrogen peroxide (R03222, EC 1.3.3.4). Catalysed by protoporphyrinogen/coproporphyrinogen III oxidase: hemY (D7I46_02930).
Step 10: Protoporphyrin => Heme. Protoporphyrin + Fe2+ <=> Heme + 2 H+ (R00310, EC 4.98.1.1). Catalysed by protoporphyrin/coproporphyrin ferrochelatase: D7I46_02880, hemH (D7I46_02915).

## Pimeloyl-ACP biosynthesis, BioC-BioH pathway, malonyl-ACP => pimeloyl-ACP (module M00572, partly present)
Step 1: Malonyl-[acyl-carrier protein] => Malonyl-[acp] methyl ester. Reaction R09543. No gene is listed for this step.
Step 2: Malonyl-[acp] methyl ester => 3-Ketoglutaryl-[acp] methyl ester. Malonyl-[acp] methyl ester + Malonyl-[acyl-carrier protein] <=> 3-Ketoglutaryl-[acp] methyl ester + CO2 + Acyl-carrier protein (R10115, EC 2.3.1.179). Catalysed by 3-oxoacyl-[acyl-carrier-protein] synthase II: fabF (D7I46_01915).
Step 3: 3-Ketoglutaryl-[acp] methyl ester => 3-Hydroxyglutaryl-[acp] methyl ester. 3-Ketoglutaryl-[acp] methyl ester + NADPH + H+ <=> 3-Hydroxyglutaryl-[acp] methyl ester + NADP+ (R10116, EC 1.1.1.100). Catalysed by 3-oxoacyl-[acyl-carrier protein] reductase: fabG (D7I46_01910), D7I46_01980.
Step 4: 3-Hydroxyglutaryl-[acp] methyl ester => Enoylglutaryl-[acp] methyl ester. 3-Hydroxyglutaryl-[acp] methyl ester <=> Enoylglutaryl-[acp] methyl ester + H2O (R10117, EC 4.2.1.59). Catalysed by 3-hydroxyacyl-[acyl-carrier-protein] dehydratase: fabZ (D7I46_00255), fabZ (D7I46_01925), fabZ (D7I46_13060).
Step 5: Enoylglutaryl-[acp] methyl ester => Glutaryl-[acp] methyl ester. Enoylglutaryl-[acp] methyl ester + NADPH + H+ <=> Glutaryl-[acp] methyl ester + NADP+ (R10118, EC 1.3.1.10). Catalysed by enoyl-[acyl-carrier protein] reductase I: fabI (D7I46_00260).
Step 6: Glutaryl-[acp] methyl ester => 3-Ketopimeloyl-[acp] methyl ester. Glutaryl-[acp] methyl ester + Malonyl-[acyl-carrier protein] <=> 3-Ketopimeloyl-[acp] methyl ester + CO2 + Acyl-carrier protein (R10119, EC 2.3.1.179). Catalysed by 3-oxoacyl-[acyl-carrier-protein] synthase II: fabF.
Step 7: 3-Ketopimeloyl-[acp] methyl ester => 3-Hydroxypimeloyl-[acp] methyl ester. 3-Ketopimeloyl-[acp] methyl ester + NADPH + H+ <=> 3-Hydroxypimeloyl-[acp] methyl ester + NADP+ (R10120, EC 1.1.1.100). Catalysed by 3-oxoacyl-[acyl-carrier protein] reductase: fabG, D7I46_01980.
Step 8: 3-Hydroxypimeloyl-[acp] methyl ester => Enoylpimeloyl-[acp] methyl ester. 3-Hydroxypimeloyl-[acp] methyl ester <=> Enoylpimeloyl-[acp] methyl ester + H2O (R10121, EC 4.2.1.59). Catalysed by 3-hydroxyacyl-[acyl-carrier-protein] dehydratase: fabZ.
Step 9: Enoylpimeloyl-[acp] methyl ester => Pimeloyl-[acyl-carrier protein] methyl ester. Enoylpimeloyl-[acp] methyl ester + NADPH + H+ <=> Pimeloyl-[acyl-carrier protein] methyl ester + NADP+ (R10122, EC 1.3.1.10). Catalysed by enoyl-[acyl-carrier protein] reductase I: fabI.
Step 10: Pimeloyl-[acyl-carrier protein] methyl ester => Pimeloyl-[acyl-carrier protein]. Reaction R09725. No gene is listed for this step.

## Heme biosynthesis, bacteria, glutamyl-tRNA => coproporphyrin III => heme (module M00926, partly present)
Step 1: L-Glutamyl-tRNA(Glu) => (S)-4-Amino-5-oxopentanoate. Reaction R04109 (D7I46_02935), as in step 2 of module M00121.
Step 2: (S)-4-Amino-5-oxopentanoate => 5-Aminolevulinate. Reaction R02272 (hemL), as in step 3 of module M00121.
Step 3: 5-Aminolevulinate => Porphobilinogen. Reaction R00036 (hemB), as in step 4 of module M00121.
Step 4: Porphobilinogen => Hydroxymethylbilane. Reaction R00084 (D7I46_03045), as in step 5 of module M00121.
Step 5: Hydroxymethylbilane => Uroporphyrinogen III. Reaction R03165 (D7I46_03050), as in step 6 of module M00121.
Step 6: Uroporphyrinogen III => Coproporphyrinogen III. Reaction R03197. No gene is listed for this step.
Step 7: Coproporphyrinogen III => Coproporphyrin III. Coproporphyrinogen III + 3 Oxygen <=> Coproporphyrin III + 3 Hydrogen peroxide (R04178, EC 1.3.3.15). Catalysed by protoporphyrinogen/coproporphyrinogen III oxidase: hemY.
Step 8: Coproporphyrin III => Fe-coproporphyrin III. Fe-coproporphyrin III + 2 H+ <=> Coproporphyrin III + Fe2+ (R11329, EC 4.99.1.9). Catalysed by protoporphyrin/coproporphyrin ferrochelatase: D7I46_02880, hemH.
Step 9: Fe-coproporphyrin III => Heme. Reaction R11522. No gene is listed for this step.

## De novo pyrimidine biosynthesis, glutamine (+ PRPP) => UMP (module M00051, partly present)
Step 1: L-Glutamine => Carbamoyl phosphate. 2 ATP + L-Glutamine + HCO3- + H2O <=> 2 ADP + Orthophosphate + L-Glutamate + Carbamoyl phosphate (R00575, EC 6.3.5.5). Catalysed by carbamoyl-phosphate synthase small subunit: D7I46_05830.
Step 2: Carbamoyl phosphate => N-Carbamoyl-L-aspartate. Carbamoyl phosphate + L-Aspartate <=> Orthophosphate + N-Carbamoyl-L-aspartate (R01397, EC 2.1.3.2). Catalysed by aspartate carbamoyltransferase catalytic subunit: D7I46_05835.
Step 3: N-Carbamoyl-L-aspartate => (S)-Dihydroorotate. (S)-Dihydroorotate + H2O <=> N-Carbamoyl-L-aspartate (R01993, EC 3.5.2.3). Catalysed by dihydroorotase: D7I46_03435.
Step 4: (S)-Dihydroorotate => Orotate. (S)-Dihydroorotate + NAD+ <=> Orotate + H+ + NADH (R01869, EC 1.3.1.14). Catalysed by dihydroorotate dehydrogenase electron transfer subunit: D7I46_03085; dihydroorotate dehydrogenase (NAD+) catalytic subunit: D7I46_03095.
Step 5: Orotate + 5-Phospho-alpha-D-ribose 1-diphosphate => Orotidine 5'-phosphate. Orotidine 5'-phosphate + Diphosphate <=> Orotate + 5-Phospho-alpha-D-ribose 1-diphosphate (R01870, EC 2.4.2.10). Catalysed by orotate phosphoribosyltransferase: D7I46_03430.
Step 6: Orotidine 5'-phosphate => UMP. Orotidine 5'-phosphate <=> UMP + CO2 (R00965, EC 4.1.1.23). Catalysed by orotidine-5'-phosphate decarboxylase: D7I46_03115.

## Adenine ribonucleotide biosynthesis, IMP => ADP,ATP (module M00049, partly present)
Step 1: IMP => N6-(1,2-Dicarboxyethyl)-AMP. GTP + IMP + L-Aspartate <=> GDP + Orthophosphate + N6-(1,2-Dicarboxyethyl)-AMP (R01135, EC 6.3.4.4). Catalysed by adenylosuccinate synthase: D7I46_07765.
Step 2: N6-(1,2-Dicarboxyethyl)-AMP => AMP. N6-(1,2-Dicarboxyethyl)-AMP <=> Fumarate + AMP (R01083, EC 4.3.2.2). Catalysed by adenylosuccinate lyase: purB (D7I46_06065).
Step 3: AMP => ADP. ATP + AMP <=> 2 ADP (R00127, EC 2.7.4.3). Catalysed by adenylate kinase: D7I46_08410.
Step 4: ADP => ATP. Reaction R00331. No gene is listed for this step.

## Pyrimidine ribonucleotide biosynthesis, UMP => UDP/UTP,CDP/CTP (module M00052, partly present)
Step 1: UMP <=> UDP. ATP + UMP <=> ADP + UDP (R00158, EC 2.7.4.22). Catalysed by uridylate kinase: D7I46_08010.
Step 2: UDP <=> UTP. Reaction R00156. No gene is listed for this step.
Step 3: UTP => CTP. ATP + UTP + Ammonia <=> ADP + Orthophosphate + CTP (R00571, EC 6.3.4.2). Catalysed by CTP synthase: D7I46_12780. Alternatively: ATP + UTP + L-Glutamine + H2O <=> ADP + Orthophosphate + CTP + L-Glutamate (R00573, EC 6.3.4.2). Catalysed by CTP synthase: D7I46_12780.
Step 4: CTP <=> CDP. Reaction R00570. No gene is listed for this step.

## Further reactions
* 5-Amino-6-(5'-phospho-D-ribitylamino)uracil => 5-Amino-6-(1-D-ribitylamino)uracil. 5-Amino-6-(5'-phospho-D-ribitylamino)uracil + H2O <=> 5-Amino-6-(1-D-ribitylamino)uracil + Orthophosphate (R07280, EC 3.1.3.104). Catalysed by 5-amino-6-(5-phospho-D-ribitylamino)uracil phosphatase: D7I46_06445.
* Riboflavin => FMN. ATP + Riboflavin <=> ADP + FMN (R00549, EC 2.7.1.26). Catalysed by riboflavin kinase / FMN adenylyltransferase: D7I46_03775.
* FMN => FAD. ATP + FMN <=> Diphosphate + FAD (R00161, EC 2.7.7.2). Catalysed by riboflavin kinase / FMN adenylyltransferase: D7I46_03775.
* Adenylyl-[sulfur-carrier protein] => Thiocarboxy-[sulfur-carrier protein]. [Enzyme]-S-sulfanylcysteine + Adenylyl-[sulfur-carrier protein] + Reduced acceptor <=> AMP + Thiocarboxy-[sulfur-carrier protein] + [Enzyme]-cysteine + Acceptor (R07461, EC 2.8.1.4). Catalysed by tRNA uracil 4-sulfurtransferase: thiI (D7I46_12405).
* 4-Amino-2-methyl-5-(phosphooxymethyl)pyrimidine => 4-Amino-5-hydroxymethyl-2-methylpyrimidine diphosphate. ATP + 4-Amino-2-methyl-5-(phosphooxymethyl)pyrimidine <=> ADP + 4-Amino-5-hydroxymethyl-2-methylpyrimidine diphosphate (R04509, EC 2.7.4.7). Catalysed by hydroxymethylpyrimidine/phosphomethylpyrimidine kinase: thiD (D7I46_00480).
* 4-Amino-5-hydroxymethyl-2-methylpyrimidine diphosphate + 2-(2-Carboxy-4-methylthiazol-5-yl)ethyl phosphate => Thiamin monophosphate. 4-Amino-5-hydroxymethyl-2-methylpyrimidine diphosphate + 2-(2-Carboxy-4-methylthiazol-5-yl)ethyl phosphate <=> Thiamin monophosphate + Diphosphate + CO2 (R10712, EC 2.5.1.3). Catalysed by thiamine-phosphate pyrophosphorylase: thiE (D7I46_00485).
* 2-Methoxy-6-all-trans-polyprenyl-1,4-benzoquinol => 5-Methoxy-2-methyl-3-(all-trans-polyprenyl)benzene-1,4-diol. S-Adenosyl-L-methionine + 2-Methoxy-6-all-trans-polyprenyl-1,4-benzoquinol <=> S-Adenosyl-L-homocysteine + 5-Methoxy-2-methyl-3-(all-trans-polyprenyl)benzene-1,4-diol (R09737, EC 2.1.1.201). Catalysed by demethylmenaquinone methyltransferase / 2-methoxy-6-polyprenyl-1,4-benzoquinol methylase: D7I46_06195.
* Cob(II)yrinate a,c diamide => Adenosyl cobyrinate a,c diamide. 2 ATP + 2 Cob(II)yrinate a,c diamide + [Reduced NADPH---hemoprotein reductase] <=> 2 Triphosphate + 2 Adenosyl cobyrinate a,c diamide + [Oxidized NADPH---hemoprotein reductase] (R12184, EC 2.5.1.17). Catalysed by cob(I)alamin adenosyltransferase: D7I46_08675.
* Nicotinate D-ribonucleotide => Deamino-NAD+. ATP + Nicotinate D-ribonucleotide <=> Diphosphate + Deamino-NAD+ (R03005, EC 2.7.7.18). Catalysed by nicotinate-nucleotide adenylyltransferase: D7I46_03645, D7I46_11285.
* Deamino-NAD+ => NAD+. ATP + Deamino-NAD+ + Ammonia <=> AMP + Diphosphate + NAD+ (R00189, EC 6.3.1.5). Catalysed by NAD+ synthase: D7I46_03660.
* D-Fructose 6-phosphate => D-Mannose 6-phosphate. D-Mannose 6-phosphate <=> D-Fructose 6-phosphate (R00772, EC 5.3.1.8). Catalysed by mannose-6-phosphate isomerase: manA (D7I46_01885).
* D-Glucose 1-phosphate => UDP-glucose. UTP + D-Glucose 1-phosphate <=> Diphosphate + UDP-glucose (R00289, EC 2.7.7.9). Catalysed by UTP--glucose-1-phosphate uridylyltransferase: galU (D7I46_03155).
* 2-Oxo-3-hydroxy-4-phosphobutanoate <=> O-Phospho-4-hydroxy-L-threonine. O-Phospho-4-hydroxy-L-threonine + 2-Oxoglutarate <=> 2-Oxo-3-hydroxy-4-phosphobutanoate + L-Glutamate (R05085, EC 2.6.1.52). Catalysed by phosphoserine aminotransferase: serC (D7I46_03120).
* 2-Dehydropantoate => (R)-Pantoate. (R)-Pantoate + NADP+ <=> 2-Dehydropantoate + NADPH + H+ (R02472, EC 1.1.1.169). Catalysed by 2-dehydropantoate 2-reductase: D7I46_03305.
* Thiamine => Thiamin diphosphate. ATP + Thiamine <=> AMP + Thiamin diphosphate (R00619, EC 2.7.6.2). Catalysed by thiamine pyrophosphokinase: D7I46_07040.
* L-Valine <=> 3-Methyl-2-oxobutanoic acid. L-Valine + 2-Oxoglutarate <=> 3-Methyl-2-oxobutanoic acid + L-Glutamate (R01214, EC 2.6.1.42). Catalysed by branched-chain amino acid aminotransferase: D7I46_04335.
* GTP => 7,8-Dihydroneopterin 3'-triphosphate. GTP + H2O <=> 7,8-Dihydroneopterin 3'-triphosphate + Formate (R00424, EC 3.5.4.16). Catalysed by GTP cyclohydrolase IA: folE.
* 4-Methyl-5-(2-phosphooxyethyl)thiazole + 4-Amino-5-hydroxymethyl-2-methylpyrimidine diphosphate => Thiamin monophosphate. 4-Amino-5-hydroxymethyl-2-methylpyrimidine diphosphate + 4-Methyl-5-(2-phosphooxyethyl)thiazole <=> Diphosphate + Thiamin monophosphate (R03223, EC 2.5.1.3). Catalysed by thiamine-phosphate pyrophosphorylase: thiE.
* NAD+ => NADP+. ATP + NAD+ <=> ADP + NADP+ (R00104, EC 2.7.1.23). Catalysed by NAD+ kinase: D7I46_12300.
* Dihydrofolate <=> Folate. Dihydrofolate + NAD+ <=> Folate + NADH + H+ (R02235, EC 1.5.1.3). Catalysed by dihydrofolate reductase: D7I46_04010.
* Folate => Tetrahydrofolate. Tetrahydrofolate + 2 NAD+ <=> Folate + 2 NADH + 2 H+ (R00937, EC 1.5.1.3). Catalysed by dihydrofolate reductase: D7I46_04010.
* Tetrahydrofolate <=> THF-L-glutamate. ATP + Tetrahydrofolate + L-Glutamate <=> ADP + Orthophosphate + THF-L-glutamate (R00942, EC 6.3.2.17). Catalysed by dihydrofolate synthase / folylpolyglutamate synthase: D7I46_03970.
* Folate => Tetrahydrofolate. Tetrahydrofolate + 2 NADP+ <=> Folate + 2 NADPH + 2 H+ (R00940, EC 1.5.1.3). Catalysed by dihydrofolate reductase: D7I46_04010.
* Dihydrofolate <=> Folate. Dihydrofolate + NADP+ <=> Folate + NADPH + H+ (R02236, EC 1.5.1.3). Catalysed by dihydrofolate reductase: D7I46_04010.
* 4-Amino-5-hydroxymethyl-2-methylpyrimidine => 4-Amino-2-methyl-5-(phosphooxymethyl)pyrimidine. ATP + 4-Amino-5-hydroxymethyl-2-methylpyrimidine <=> ADP + 4-Amino-2-methyl-5-(phosphooxymethyl)pyrimidine (R03471, EC 2.7.1.49). Catalysed by hydroxymethylpyrimidine/phosphomethylpyrimidine kinase: thiD.
* 5-(2-Hydroxyethyl)-4-methylthiazole => 4-Methyl-5-(2-phosphooxyethyl)thiazole. ATP + 5-(2-Hydroxyethyl)-4-methylthiazole <=> ADP + 4-Methyl-5-(2-phosphooxyethyl)thiazole (R04448, EC 2.7.1.50). Catalysed by hydroxyethylthiazole kinase: D7I46_00470.
* Enzyme N6-(dihydrolipoyl)lysine <=> Enzyme N6-(lipoyl)lysine. Enzyme N6-(dihydrolipoyl)lysine + NAD+ <=> Enzyme N6-(lipoyl)lysine + NADH + H+ (R07618, EC 1.8.1.4). Catalysed by dihydrolipoyl dehydrogenase: lpdA (D7I46_10255).
* Pyridoxal <=> Pyridoxal phosphate. ATP + Pyridoxal <=> ADP + Pyridoxal phosphate (R00174, EC 2.7.1.35). Catalysed by pyridoxine kinase: D7I46_12760.
* L-Methionine => S-Adenosyl-L-methionine. Orthophosphate + Diphosphate + S-Adenosyl-L-methionine <=> ATP + L-Methionine + H2O (R00177, EC 2.5.1.6). Catalysed by S-adenosylmethionine synthetase: D7I46_07525.
* Nicotinate => Nicotinate D-ribonucleotide. Nicotinate D-ribonucleotide + Diphosphate + ADP + Orthophosphate <=> Nicotinate + 5-Phospho-alpha-D-ribose 1-diphosphate + ATP + H2O + H+ (R01724, EC 6.3.4.21). Catalysed by nicotinate phosphoribosyltransferase: D7I46_03650.
* Cob(I)alamin => Cobamide coenzyme. ATP + Cob(I)alamin <=> Triphosphate + Cobamide coenzyme (R01492, EC 2.5.1.17). Catalysed by cob(I)alamin adenosyltransferase: D7I46_08675.
* Pyridoxine <=> Pyridoxine phosphate. ATP + Pyridoxine <=> ADP + Pyridoxine phosphate (R01909, EC 2.7.1.35). Catalysed by pyridoxine kinase: D7I46_12760.
* L-Cysteine => [Enzyme]-S-sulfanylcysteine. [Enzyme]-cysteine + L-Cysteine <=> [Enzyme]-S-sulfanylcysteine + L-Alanine (R07460, EC 2.8.1.7). Catalysed by cysteine desulfurase: D7I46_00025, D7I46_07250.
* Octanoic acid => [Lipoyl-carrier protein E2]-N6-octanoyl-L-lysine. ATP + Octanoic acid + Lipoyl-carrier protein E2 <=> [Lipoyl-carrier protein E2]-N6-octanoyl-L-lysine + AMP + Diphosphate (R12429, EC 6.3.1.20). Catalysed by lipoate---protein ligase: D7I46_10275.
* 7,8-Dihydrobiopterin => Tetrahydrobiopterin. Tetrahydrobiopterin + NADP+ <=> 7,8-Dihydrobiopterin + NADPH + H+ (R11765, EC 1.5.1.3). Catalysed by dihydrofolate reductase: D7I46_04010.
* THF-polyglutamate <=> THF-polyglutamate. ATP + THF-polyglutamate(n) + L-Glutamate <=> ADP + Orthophosphate + THF-polyglutamate(n+1) (R04241, EC 6.3.2.17). Catalysed by dihydrofolate synthase / folylpolyglutamate synthase: D7I46_03970.

## Modules complete in this genome
* Tetrahydrofolate biosynthesis, GTP => THF (M00126)
* C1-unit interconversion, prokaryotes (M00140)
* Menaquinone biosynthesis, chorismate (+ polyprenyl-PP) => menaquinol (M00116)
* Coenzyme A biosynthesis, pantothenate => CoA (M00120)
* Molybdenum cofactor biosynthesis, GTP => molybdenum cofactor (M00880)
